Cysteine and methionine metabolism in Frankia sp. (strain CcI3)
Subsystem of Path2Models BMID000000141196, a genome-scale metabolic model of Frankia sp. (strain CcI3). It holds 34 reactions and 49 genes.
The model assigns no subsystems; reactions are grouped by the KEGG pathway of their KEGG reaction, so a group may be only a fragment of its pathway. Arrows are two-way because the pipeline did not curate directions.

- H2O + L-cystathionine dizwitterion <-> homocysteine zwitterion + L-serine in the intracellular. L-serine hydro-lyase (adding homocysteine; L-cystathionine-forming) (EC 4.2.1.22), encoded by Francci3_0375 or MetaCyc_GI1F_384_MONOMER.
- O-succinyl-L-homoserinate(1-) + hydrogen sulfide <-> homocysteine zwitterion + succinate(2-) in the intracellular. O4-succinyl-L-homoserine:hydrogen sulfide S-(3-amino-3-carboxypropyl)transferase (EC 2.5.1.-, 2.5.1.48, 4.2.99.9), encoded by Francci3_1998 or Francci3_0374.
- L-methionine zwitterion + (6S)-5,6,7,8-tetrahydrofolate <-> homocysteine zwitterion + 5-methyltetrahydrofolate(2-) in the intracellular. 5-Methyltetrahydrofolate:L-homocysteine S-methyltransferase (EC 2.1.1.13, 2.1.1.14), encoded by Francci3_0112 or Francci3_1991 or MetaCyc_GI1F_114_MONOMER.
- homocysteine zwitterion + 5-methyltetrahydropteroyltri-L-glutamate(4-) <-> tetrahydropteroyltri-L-glutamate(4-) + L-methionine zwitterion in the intracellular. 5-Methyltetrahydropteroyltri-L-glutamate:L-homocysteine S-methyltransferase (EC 2.1.1.14), encoded by Francci3_1991 or Francci3_0112 or MetaCyc_GI1F_2023_MONOMER or MetaCyc_GI1F_3693_MONOMER.
- H2O + ATP + L-methionine zwitterion <-> diphosphate(3-) + S-adenosyl-L-methionine + phosphate in the intracellular. ATP:L-methionine S-adenosyltransferase (EC 2.5.1.6), encoded by Francci3_2993 or Francci3_3192 or MetaCyc_GI1F_3028_MONOMER or MetaCyc_GI1F_3233_MONOMER.
- H(+) + S-adenosyl-L-homocysteine + L-methionine zwitterion <-> homocysteine zwitterion + S-adenosyl-L-methionine in the intracellular. S-Adenosyl-L-methionine:L-homocysteine S-methyltransferase (EC 2.1.1.-, 2.1.1.10), encoded by Francci3_0112 or Francci3_1991.
- H(+) + a DNA 5-methylcytosine + S-adenosyl-L-homocysteine <-> DNA-Cytosines + S-adenosyl-L-methionine in the intracellular. S-Adenosyl-L-methionine:DNA (cytosine-5-)-methyltransferase (EC 2.1.1.37), encoded by MetaCyc_GI1F_2987_MONOMER.
- S-adenosyl-L-homocysteine + H2O <-> homocysteine zwitterion + adenosine in the intracellular. S-Adenosyl-L-homocysteine hydrolase (EC 3.3.1.1), encoded by Francci3_4092 or Francci3_4454 or MetaCyc_GI1F_4149_MONOMER or MetaCyc_GI1F_4523_MONOMER.
- H(+) + thioredoxin + trioxidosulfanidosulfate(1-) + O-acetyl-L-homoserine zwitterion <-> homocysteine zwitterion + thioredoxin disulfide + acetate + HSO(3)(-) in the intracellular. O-acetyl-L-homoserine acetate-lyase (L-homocysteine forming) (EC 2.5.1.49), encoded by Francci3_0374 or Francci3_2830.
- acetate + L-cysteine zwitterion <-> O-acetyl-L-serine zwitterion + hydrogen sulfide in the intracellular. O3-acetyl-L-serine:hydrogen-sulfide 2-amino-2-carboxyethyltransferase (EC 2.5.1.47, 2.5.1.49, 2.5.1.65, 4.2.99.8), encoded by Francci3_0868 or Francci3_2427 or Francci3_3460 or MetaCyc_GI1F_885_MONOMER or MetaCyc_GI1F_2460_MONOMER.
- CoA + O-acetyl-L-serine zwitterion <-> acetyl-CoA(4-) + L-serine in the intracellular. acetyl-CoA:L-serine O-acetyltransferase (EC 2.3.1.30), encoded by Francci3_2426 or Francci3_3842 or Francci3_3942 or MetaCyc_GI1F_2459_MONOMER or MetaCyc_GI1F_3893_MONOMER or MetaCyc_GI1F_3994_MONOMER.
- CoA + O-acetyl-L-homoserine zwitterion <-> acetyl-CoA(4-) + L-homoserine zwitterion in the intracellular. Acetyl-CoA:L-homoserine O-acetyltransferase (EC 2.3.1.31), encoded by Francci3_2831 or MetaCyc_GI1F_2865_MONOMER.
- H(+) + NADH(2-) + L-aspartate 4-semialdehyde <-> L-homoserine zwitterion + NAD(+) in the intracellular. L-Homoserine:NAD+ oxidoreductase (EC 1.1.1.3), encoded by Francci3_3725.
- H(+) + L-aspartate 4-semialdehyde + NADPH <-> L-homoserine zwitterion + NADP(+) in the intracellular. L-homoserine:NADP+ oxidoreductase (EC 1.1.1.3), encoded by Francci3_3725 or MetaCyc_GI1F_3773_MONOMER.
- CoA + O-succinyl-L-homoserinate(1-) <-> L-homoserine zwitterion + succinyl-CoA(5-) in the intracellular. Succinyl-CoA:L-homoserine O-succinyltransferase (EC 2.3.1.46), encoded by Francci3_2001.
- H(+) + 4-phosphonato-L-aspartic acid(2-) + NADPH <-> L-aspartate 4-semialdehyde + NADP(+) + phosphate in the intracellular. L-Aspartate-4-semialdehyde:NADP+ oxidoreductase (phosphorylating) (EC 1.2.1.11), encoded by Francci3_0261 or MetaCyc_GI1F_266_MONOMER.
- H(+) + S-sulfo-L-cysteine + acetate <-> trioxidosulfanidosulfate(1-) + O-acetyl-L-serine zwitterion in the intracellular. O3-Acetyl-L-serine acetate-lyase (adding hydrogen sulfide) (EC 2.5.1.47, 2.5.1.48), encoded by Francci3_0868 or MetaCyc_GI1F_885_MONOMER or MetaCyc_GI1F_2460_MONOMER.
- pyruvate + trioxidosulfanidosulfate(1-) <-> 3-mercaptopyruvate + HSO(3)(-) in the intracellular. 3-Mercaptopyruvate:cyanide sulfurtransferase (EC 2.8.1.2), encoded by Francci3_0449 or Francci3_2415.
- O-acetyl-L-homoserine zwitterion + hydrogen sulfide <-> homocysteine zwitterion + acetate in the intracellular. O-acetyl-L-homoserine:hydrogen sulfide S-(3-amino-3-carboxypropyl)transferase (EC 2.5.1.49, 4.2.99.10, 4.2.99.8), encoded by Francci3_2830 or Francci3_0374 or MetaCyc_GI1F_2864_MONOMER.
- H(+) + acetate + L-cystathionine dizwitterion <-> L-cysteine zwitterion + O-acetyl-L-homoserine zwitterion in the intracellular. O-Acetyl-L-homoserine succinate-lyase (adding cysteine) (EC 2.5.1.48, 2.5.1.49, 4.2.99.9), encoded by Francci3_0374.
- H(+) + succinate(2-) + L-cystathionine dizwitterion <-> L-cysteine zwitterion + O-succinyl-L-homoserinate(1-) in the intracellular. O-Succinyl-L-homoserine succinate-lyase (adding cysteine) (EC 2.5.1.48, 4.2.99.9), encoded by Francci3_0374 or MetaCyc_GI1F_383_MONOMER.
- H2O + L-cystathionine dizwitterion <-> NH4(+) + 2-oxobutanoate + L-cysteine zwitterion in the intracellular. L-cystathionine cysteine-lyase (deaminating; 2-oxobutanoate-forming) (EC 4.4.1.1), encoded by MetaCyc_GI1F_383_MONOMER.
- H(+) + H2O + O-succinyl-L-homoserinate(1-) <-> 2 H(+) + NH4(+) + 2-oxobutanoate + succinate(2-) in the intracellular. O-Succinyl-L-homoserine succinate-lyase (deaminating; 2-oxobutanoate-forming) (EC 2.5.1.48, 4.2.99.9), encoded by Francci3_0374.
- H2O + L-methionine zwitterion <-> NH4(+) + 2-oxobutanoate + methanethiol in the intracellular. L-methionine methanethiol-lyase (deaminating;2-oxobutanoate-forming) (EC 4.4.1.11), encoded by MetaCyc_GI1F_2030_MONOMER.
- H2O + L-cysteine zwitterion <-> H(+) + NH4(+) + pyruvate + hydrogen sulfide in the intracellular. L-Cysteine hydrogen-sulfide-lyase (deaminating; pyruvate-forming) (EC 4.1.99.1, 4.4.1.1, 4.4.1.8), encoded by MetaCyc_GI1F_383_MONOMER.
- H2O + L-cystathionine dizwitterion <-> homocysteine zwitterion + NH4(+) + pyruvate in the intracellular. L-cystathionine L-homocysteine-lyase (deaminating; pyruvate-forming) (EC 4.4.1.8), encoded by MetaCyc_GI1F_383_MONOMER.
- homocysteine zwitterion + betaine <-> N,N-dimethylglycine zwitterion + L-methionine zwitterion in the intracellular. Trimethylaminoacetate:L-homosysteine S-methyltransferase (EC 2.1.1.5), encoded by Francci3_0112 or Francci3_1991.
- H2O + N-formyl-L-methioninate <-> formate + L-methionine zwitterion in the intracellular. N-Formyl-L-methionine amidohydrolase (EC 3.5.1.31), encoded by MetaCyc_GI1F_4303_MONOMER.
- homocysteine zwitterion + (S)-4,5-dihydroxypentane-2,3-dione <-> S-(5-deoxy-D-ribos-5-yl)-L-homocysteine zwitterion in the intracellular. S-(5-deoxy-D-ribos-5-yl)-L-homocysteine homocysteine-lyase [(4S)-4,5-dihydroxypentan-2,3-dione-forming] (EC 4.4.1.21), no gene assigned.
- adenine + S-(5-deoxy-D-ribos-5-yl)-L-homocysteine zwitterion <-> S-adenosyl-L-homocysteine + H2O in the intracellular. S-Adenosyl-L-homocysteine homocysteinylribohydrolase (EC 3.2.2.9), no gene assigned.
- H(+) + 3-sulfino-L-alanine <-> dioxygen + L-cysteine zwitterion in the intracellular. L-Cysteine:oxygen oxidoreductase (EC 1.13.11.20), encoded by MetaCyc_GI1F_1515_MONOMER.
- ATP + L-aspartate(1-) <-> 4-phosphonato-L-aspartic acid(2-) + ADP in the intracellular. ATP:L-aspartate 4-phosphotransferase (EC 2.7.2.4), encoded by Francci3_0262 or Francci3_2071 or MetaCyc_GI1F_267_MONOMER or MetaCyc_GI1F_2104_MONOMER.
- S-methyl-5-thio-alpha-D-ribose 1-phosphate(2-) <-> S-methyl-5-thio-D-ribulose 1-phosphate(2-) in the intracellular. 5-Methylthio-5-deoxy-D-ribose-1-phosphate ketol-isomerase (EC 5.3.1.23), no gene assigned.
- 2-oxoglutarate + L-cysteate(1-) <-> 3-sulfonatopyruvate(2-) + L-glutamate in the intracellular. L-cysteate:2-oxoglutarate aminotransferase (EC 2.6.1.1), encoded by MetaCyc_GI1F_582_MONOMER.

Genes: Francci3_0375, MetaCyc_GI1F_384_MONOMER, Francci3_0262, Francci3_2071, MetaCyc_GI1F_267_MONOMER, MetaCyc_GI1F_2104_MONOMER, Francci3_0261, MetaCyc_GI1F_266_MONOMER, Francci3_3725, MetaCyc_GI1F_3773_MONOMER, Francci3_1998, Francci3_0374, Francci3_0112, Francci3_1991, MetaCyc_GI1F_114_MONOMER, MetaCyc_GI1F_2023_MONOMER, MetaCyc_GI1F_3693_MONOMER, Francci3_2993, Francci3_3192, MetaCyc_GI1F_3028_MONOMER, MetaCyc_GI1F_3233_MONOMER, Francci3_4092, Francci3_4454, MetaCyc_GI1F_4149_MONOMER, MetaCyc_GI1F_4523_MONOMER, Francci3_0868, Francci3_2427, Francci3_3460, MetaCyc_GI1F_885_MONOMER, MetaCyc_GI1F_2460_MONOMER, Francci3_2426, Francci3_3842, Francci3_3942, MetaCyc_GI1F_2459_MONOMER, MetaCyc_GI1F_3893_MONOMER, MetaCyc_GI1F_3994_MONOMER, Francci3_0449, Francci3_2415, Francci3_2831, MetaCyc_GI1F_2865_MONOMER, Francci3_2001, MetaCyc_GI1F_383_MONOMER, Francci3_2830, MetaCyc_GI1F_2864_MONOMER, MetaCyc_GI1F_4303_MONOMER, MetaCyc_GI1F_582_MONOMER, MetaCyc_GI1F_2987_MONOMER, MetaCyc_GI1F_2030_MONOMER, MetaCyc_GI1F_1515_MONOMER